Cofactor and Prosthetic Group Biosynthesis in Methylophaga nitratireducenticrescens
Subsystem of KBase model GCF_000260985.3, a genome-scale metabolic model of Methylophaga nitratireducenticrescens. It holds 5 reactions and 6 genes.
The model file names no subsystems; reactions are grouped by the subsystem or pathway that their identifiers have in BiGG, VMH, KEGG or MetaCyc, so a group may be only a fragment of its pathway.

reaction | equation | compartment | EC | gene rule | PMID
rxn08180_c0: Biotin synthase | S-Adenosyl-L-methionine + S + Dethiobiotin => L-Methionine + H+ + BIOT + 5'-Deoxyadenosine | cytosol | 2.8.1.6 | Q7A_RS14555 | -
rxn09310_c0: thiazole phosphate synthesis | ATP + L-Tyrosine + L-Cysteine + 1-deoxy-D-xylulose5-phosphate => H2O + CO2 + PPi + AMP + L-Alanine + 2 H+ + 4-Methyl-5--2-phosphoethyl-thiazole + 4-Hydroxy-benzylalcohol | cytosol | - | Q7A_RS03455 and Q7A_RS10180 and Q7A_RS11895 and Q7A_RS08875 and Q7A_RS07265 | -
rxn10094_c0: S-adenosylmethione:2-demethylmenaquinone methyltransferase | S-Adenosyl-L-methionine + 2-Demethylmenaquinone 8 => S-Adenosyl-homocysteine + H+ + Menaquinone 8 | cytosol | - | - | -
rxn05293_c0: 2C-methyl-D-erythritol 2,4 cyclodiphosphate dehydratase | NADH + H+ + 2-C-methyl-D-erythritol2-4-cyclodiphosphate => H2O + NAD + 1-Hydroxy-2-methyl-2-butenyl 4-diphosphate | cytosol | - | - | -
rxn08131_c0: 4-amino-2-methyl-5-phosphomethylpyrimidine synthetase | H2O + NAD + AIR => NADH + 2 Formate + 4 H+ + 4-Amino-5-phosphomethyl-2-methylpyrimidine | cytosol | - | - | -